One subsystem of output_pathwaytools_IAI1 (PaulineGHG/aucomana), a genome-scale metabolic model of an organism or community that the file does not name: 4 reactions and 1 gene.

1. RXN-11409
   GTP + 2 hydroxyl radical → 8-oxo-GTP + H2O  (cytosol)

2. RXN-11410
   dGTP + 2 hydroxyl radical → 8-oxo-dGTP + H2O  (cytosol)

3. nucleoside triphosphate pyrophosphohydrolase, marked preference for dGTP
   8-oxo-dGDP + H2O → 8-oxo-dGMP + phosphate + H+  (cytosol)
   Genes: ECIAI1_0099

4. nucleoside triphosphate pyrophosphohydrolase, marked preference for dGTP
   8-oxo-GDP + H2O → 8-oxo-GMP + phosphate + H+  (cytosol)
   Genes: ECIAI1_0099

Subsystem: 8-oxo-(d)GTP detoxification II